dTDP-N-acetylviosamine biosynthesis in an organism or community that the file does not name
Subsystem of akk_GCF_000020225.1 (Zhangjyfree/fast-mic-manuscript), a genome-scale metabolic model of an organism or community that the file does not name. It holds 3 reactions and 2 genes.

1. dTTP:alpha-D-glucose-1-phosphate thymidylyltransferase (rxn01675_c0), EC 2.7.7.24
   Glucose-1-phosphate + TTP ⇌ PPi + dTDPglucose  (cytosol)
   Genes: NC_010655_1_209

2. dTDPglucose 4,6-hydro-lyase (rxn01997_c0), EC 4.2.1.46
   dTDPglucose → H2O + dTDP-4-oxo-6-deoxy-D-glucose  (cytosol)
   Genes: NC_010655_1_210

3. dTDP-4-amino-4,6-dideoxy-D-galactose:2-oxoglutarate aminotransferase (rxn03066_c0), EC 2.6.1.59
   2-Oxoglutarate + dTDP-4-amino-4,6-dideoxy-D-galactose ⇌ L-Glutamate + dTDP-4-oxo-6-deoxy-D-glucose  (cytosol)